beta-Alanine metabolism in Clostridium botulinum A str. Hall
Subsystem of AGORA 1.03 Clostridium botulinum A str. Hall, a genome-scale metabolic model of Clostridium botulinum A str. Hall. It holds 4 reactions and 3 genes.

reaction | equation | compartment | EC | gene rule | PMID
ABUTD: Aminobutyraldehyde Dehydrogenase | 4-Aminobutanal + H2O + NAD+ => 4-Aminobutanoate + 2 H+ + NADH | cytosol | 1.2.1.-, 1.2.1.19, 1.2.1.3 | ((g.1489.peg.809)) or ((g.1489.peg.2056)) | -
ABUTR: 4-Aminobutyraldehyde:nad[c]+ oxidoreductase | 4-Aminobutanal + H2O + NADP+ <=> 4-Aminobutanoate + 2 H+ + NADPH | cytosol | - | g.1489.peg.809 | -
ASP1DC: Aspartate 1-Decarboxylase | L-aspartate(1-) + H+ => beta-alanine + CO2 | cytosol | 4.1.1.11, 4.1.1.15 | 441771.4.peg.422 | -
BAMPPALDOX: Beta-Aminopropion Aldehyde:NAD+ Oxidoreductase | beta-Aminopropion aldehyde + H2O + NAD+ => beta-alanine + 2 H+ + NADH | cytosol | - | g.1489.peg.809 | -